R_bromii (behzadk/ParaGEM): Alternate Carbon Metabolism
Organism: an organism or community that the file does not name
48 reactions and 35 genes.
The model file names no subsystems; reactions are grouped by the subsystem or pathway that their identifiers have in BiGG, VMH, KEGG or MetaCyc, so a group may be only a fragment of its pathway.

reaction | equation | compartment | EC | gene rule | PMID
S-Propane-1,2-diol facilitated transport | (S)-Propane-1,2-diol [extracellular space] <-> (S)-Propane-1,2-diol [cytosol] | several | - | - | -
Lacaldehyde reductase (S-propane-1,2-diol forming) | H+ + L-Lactaldehyde + NADH <-> (S)-Propane-1,2-diol + NAD+ | cytosol | 1.1.1.77 | ATCC27255_01193 | -
Alpha-amylase (periplasm) | 1,4-alpha-D-glucan -> Maltohexaose | periplasm | - | ATCC27255_00707 | -
Alcohol dehydrogenase (glycerol) | D-Glyceraldehyde + H+ + NADH <-> Glycerol + NAD+ | cytosol | 1.1.1.72 | - | -
Alcohol dehydrogenase (butanol) | NAD+ + Butanol <-> Butanal + H+ + NADH | cytosol | 1.1.1, 1.1.1.- | ATCC27255_00967 | -
Allantoate amidohydrolase | Allantoate + 2 H+ + 2 H2O -> CO2 + 2 Ammonium + (-)-Ureidoglycolate | cytosol | 3.5.3.9 | ATCC27255_01200 | -
N-acetyl-D-mannosamine kinase | N-Acetyl-D-mannosamine + ATP -> N-Acetyl-D-mannosamine 6-phosphate + ADP + H+ | cytosol | 2.7.1.60 | ATCC27255_00535 | -
N-acetylmannosamine 6-phosphate epimerase | N-Acetyl-D-mannosamine 6-phosphate <-> N-Acetyl-D-glucosamine 6-phosphate | cytosol | 5.1.3.9 | - | -
L-fucose isomerase | D Arabinose <-> D-Ribulose | cytosol | 5.3.1.3 | ATCC27255_00466 | -
Fructose-1-phosphate kinase | ATP + D-Fructose 1-phosphate -> ADP + D-Fructose 1,6-bisphosphate + H+ | cytosol | 2.7.1.56 | ATCC27255_01953 | -
Glycerol-3-phosphate dehydrogenase (NADP) | Glycerol 3-phosphate + NADP+ <-> Dihydroxyacetone phosphate + H+ + NADPH | cytosol | 1.1.1.94 | ATCC27255_00198 | -
Tagatose-bisphosphate aldolase | D-Tagatose 1,6-biphosphate <-> Dihydroxyacetone phosphate + Glyceraldehyde 3-phosphate | cytosol | 4.1.2.40 | - | -
Glycerol-3-phosphatase | Glycerol 3-phosphate + H2O -> Glycerol + Phosphate | cytosol | 3.1.3.21 | ATCC27255_01512 | -
A-galactosidase (melibiose) | H2O + Melibiose -> D-Galactose + D-Glucose | cytosol | 3.2.1.22 | ATCC27255_00778 | -
Galactokinase | ATP + D-Galactose <-> ADP + Alpha-D-Galactose 1-phosphate + H+ | cytosol | 2.7.1.6 | ATCC27255_00139 | -
UDPglucose--hexose-1-phosphate uridylyltransferase | Alpha-D-Galactose 1-phosphate + UDPglucose <-> D-Glucose 1-phosphate + UDPgalactose | cytosol | 2.7.7.12 | - | -
Phosphoglucomutase | D-Glucose 1-phosphate <-> D-Glucose 6-phosphate | cytosol | 5.4.2.5 | ATCC27255_00581 or ATCC27255_01115 or ATCC27255_01366 | -
UDPglucose 4-epimerase | UDPglucose <-> UDPgalactose | cytosol | 5.1.3.2 | ATCC27255_00138 or ATCC27255_00862 or ATCC27255_01212 or ATCC27255_01469 | -
Galactitol-1-phosphate dehydrogenase | Galactitol 1-phosphate + NAD+ <-> H+ + NADH + D-Tagatose 6-phosphate | cytosol | 1.1.1.251, 1.1.1. | - | -
Phosphofructokinase | ATP + D-Tagatose 6-phosphate -> ADP + H+ + D-Tagatose 1,6-biphosphate | cytosol | 2.7.1.56 | ATCC27255_00875 or ATCC27255_01561 | -
Hydroxypyruvate reductase (NADH) | H+ + Hydroxypyruvate + NADH -> (R)-Glycerate + NAD+ | cytosol | 1.1.1.81 | ATCC27255_01913 | -
Ketoinositol reductase | Myo-Inositol + NADP+ <-> H+ + NADPH + 2-Inosose | cytosol | - | ATCC27255_01805 | -
Methylisocitrate lyase | Methylisocitrate <-> Pyruvate + Succinate | cytosol | 4.1.3.30 | - | -
Methylmalonyl-CoA decarboxylase | H+ + (S)-Methylmalonyl-CoA -> CO2 + Propanoyl-CoA | cytosol | 4.1.1.9 | - | -
2-methylcitrate synthase | H2O + Oxaloacetate + Propanoyl-CoA -> 2-Methylcitrate + CoA + H+ | cytosol | 2.3.3.5 | ATCC27255_01478 | -
Pyruvate synthase | 2-Oxobutanoate + CoA + Ferredoxin (oxidized form 4:2) <-> CO2 + H+ + Propanoyl-CoA + Ferredoxin (reduced form 4:2) | cytosol | - | - | -
4-methyl-2-oxopentaoate dehydrogenase (ferredoxin) | 4-Methyl-2-oxopentanoate + CoA + Ferredoxin (oxidized form 4:2) <-> CO2 + H+ + Isovaleryl-CoA + Ferredoxin (reduced form 4:2) | cytosol | - | - | -
3-methyl-2-oxobutanoate dehydrogenase (ferredoxin) | 3-Methyl-2-oxobutanoate + CoA + Ferredoxin (oxidized form 4:2) <-> CO2 + H+ + Isobutyryl-CoA + Ferredoxin (reduced form 4:2) | cytosol | - | - | -
Phosphate acetyltransferase | Phosphate + Propanoyl-CoA -> CoA + Propanoyl phosphate | cytosol | 2.3.1.8 | - | -
Propionate kinase | ADP + Propanoyl phosphate <-> ATP + Propionate (n-C3:0) | cytosol | 2.7.2.15 | ATCC27255_00964 | -
2-Oxobutanoate formate lyase | 2-Oxobutanoate + CoA -> Formate + Propanoyl-CoA | cytosol | 2.3.1.54 | ATCC27255_01465 or (ATCC27255_01464 and ATCC27255_01465) | -
Phosphoglycolate phosphatase | 2-Phosphoglycolate + H2O -> Glycolate + Phosphate | cytosol | 3.1.3.18 | ATCC27255_00008 or ATCC27255_01018 or ATCC27255_01262 or ATCC27255_01306 or ATCC27255_01947 | -
Glycolate oxidase | 2-Demethylmenaquinone 8 + Glycolate -> 2-Demethylmenaquinol 8 + Glyoxylate | cytosol | - | - | -
Phosphomannomutase | D-Mannose 1-phosphate <-> D-Mannose 6-phosphate | cytosol | 5.4.2.8 | ATCC27255_00567 | -
Mannose 6-phosphate phosphatase | H2O + D-Mannose 6-phosphate -> D-Mannose + Phosphate | cytosol | - | ATCC27255_01512 | -
Hexokinase (D-mannose:ATP) | ATP + D-Mannose -> ADP + H+ + D-Mannose 6-phosphate | cytosol | 2.7.1.7 | - | -
Sucrose hydrolyzing enzyme | H2O + Sucrose -> D-Fructose + D-Glucose | cytosol | 3.2.1.48 | ATCC27255_00902 | -
Hexokinase (D-fructose:ATP) | ATP + D-Fructose -> ADP + D-Fructose 6-phosphate + H+ | cytosol | 2.7.1.4 | - | -
D-fructose 6-phosphate phosphatase | D-Fructose 6-phosphate + H2O -> D-Fructose + Phosphate | cytosol | - | ATCC27255_01512 | -
Amylomaltase (maltotriose) | Maltose + Maltotriose -> D-Glucose + Maltotetraose | cytosol | 2.4.1.25 | ATCC27255_00834 | -
Amylomaltase (maltotetraose) | Maltose + Maltotetraose -> D-Glucose + Maltopentaose | cytosol | 2.4.1.25 | ATCC27255_00834 | -
Amylomaltase (maltopentaose) | Maltose + Maltopentaose -> D-Glucose + Maltohexaose | cytosol | 2.4.1.25 | ATCC27255_00834 | -
Amylomaltase (maltohexaose) | Maltose + Maltohexaose -> D-Glucose + Maltoheptaose | cytosol | 2.4.1.25 | ATCC27255_00834 | -
Maltodextrin glucosidase (maltoheptaose) | H2O + Maltoheptaose -> D-Glucose + Maltohexaose | cytosol | 3.2.1.20 | ATCC27255_00778 or ATCC27255_00902 | -
Maltodextrin glucosidase (maltohexaose) | H2O + Maltohexaose -> D-Glucose + Maltopentaose | cytosol | 3.2.1.20 | ATCC27255_00778 or ATCC27255_00902 | -
Maltodextrin glucosidase (maltopentaose) | H2O + Maltopentaose -> D-Glucose + Maltotetraose | cytosol | 3.2.1.74 | ATCC27255_00778 or ATCC27255_00902 | -
Maltodextrin glucosidase (maltotetraose) | H2O + Maltotetraose -> D-Glucose + Maltotriose | cytosol | - | ATCC27255_00302 or ATCC27255_00778 or ATCC27255_00902 | -
Maltodextrin glucosidase (maltotriose) | H2O + Maltotriose -> D-Glucose + Maltose | cytosol | 3.2.1.20 | ATCC27255_00302 or ATCC27255_00778 or ATCC27255_00902 | -

Genes: ATCC27255_00707, ATCC27255_00967, ATCC27255_01200, ATCC27255_00834, ATCC27255_00535, ATCC27255_00466, ATCC27255_01512, ATCC27255_01953, ATCC27255_00198, ATCC27255_00139, ATCC27255_00778, ATCC27255_01913, ATCC27255_01805, ATCC27255_01193, ATCC27255_01478, ATCC27255_00302, ATCC27255_00902, ATCC27255_01465, ATCC27255_01464, ATCC27255_00875, ATCC27255_01561, ATCC27255_00008, ATCC27255_01018, ATCC27255_01262, ATCC27255_01306, ATCC27255_01947, ATCC27255_00581, ATCC27255_01115, ATCC27255_01366, ATCC27255_00567, ATCC27255_00964, ATCC27255_00138, ATCC27255_00862, ATCC27255_01212, ATCC27255_01469